Tyrosine, Tryptophan, and Phenylalanine Metabolism in an organism or community that the file does not name
Subsystem of bg11-EX_photon_e:127.48-EX_fe2_e:6.61eminus05-EX_fe3_e:6.02eminus05-wt_24h_30Context_Model (extrevaro/e-merlin), a genome-scale metabolic model of an organism or community that the file does not name. It holds 19 reactions and 21 genes.
The model file names no subsystems; reactions are grouped by the subsystem or pathway that their identifiers have in BiGG, VMH, KEGG or MetaCyc, so a group may be only a fragment of its pathway.

reaction | equation | compartment | EC | gene rule | PMID
Amidase | H2O + Indole 3 acetamide C10H10N2O → Ammonium + Indole 3 acetate C10H8NO2 | cytosol | 3.5.1.4 | SGL_RS15160 | -
Amidase | H2O + 2 Phenylacetamide C8H9NO → Ammonium + Phenylacetic acid | cytosol | 3.5.1.11, 3.5.1.4 | SGL_RS15160 | -
3-deoxy-D-arabino-heptulosonate 7-phosphate synthetase | H2O + D-Erythrose 4-phosphate + Phosphoenolpyruvate → Phosphate + 2-Dehydro-3-deoxy-D-arabino-heptonate 7-phosphate | cytosol | 2.5.1.54 | SGL_RS03435 | -
3-dehydroquinate synthase | 2-Dehydro-3-deoxy-D-arabino-heptonate 7-phosphate → Phosphate + 3-Dehydroquinate | cytosol | 4.2.3.4 | SGL_RS09600 | -
3-dehydroquinate dehydratase, irreversible | 3-Dehydroquinate → H2O + 3-Dehydroshikimate | cytosol | 4.2.1.10 | SGL_RS06095 | -
Shikimate dehydrogenase | H+ + NADPH + 3-Dehydroshikimate → NADP+ + Shikimate | cytosol | 1.1.1.25, 1.1.1.282 | SGL_RS17415 | -
Shikimate kinase | ATP C10H12N5O13P3 + Shikimate → ADP C10H12N5O10P2 + H+ + Shikimate 5-phosphate | cytosol | 2.7.1.71 | SGL_RS03075 | -
3-phosphoshikimate 1-carboxyvinyltransferase | Phosphoenolpyruvate + Shikimate 5-phosphate → Phosphate + 5-O-(1-Carboxyvinyl)-3-phosphoshikimate | cytosol | 2.5.1.19 | SGL_RS11755 | -
Chorismate synthase | 5-O-(1-Carboxyvinyl)-3-phosphoshikimate → Phosphate + Chorismate | cytosol | 4.2.3.5 | SGL_RS06190 | -
Chorismate mutase | Chorismate → Prephenate | cytosol | 5.4.99.5 | SGL_RS15675 | -
Prephenate dehydrogenase | NAD+ + Prephenate → NADH + 3-(4-Hydroxyphenyl)pyruvate + CO2 | cytosol | 1.3.1.12 | SGL_RS09070 | -
Tyrosine transaminase | 2-Oxoglutarate + L-Tyrosine ⇌ 3-(4-Hydroxyphenyl)pyruvate + L-Glutamate | cytosol | 2.6.1.1, 2.6.1.5, 2.6.1.57 | SGL_RS08515 or SGL_RS13785 or SGL_RS16530 | -
Phenylalanine transaminase | 2-Oxoglutarate + L-Phenylalanine ⇌ L-Glutamate + Phenylpyruvate | cytosol | 2.6.1.1, 2.6.1.5, 2.6.1.57 | SGL_RS08515 or SGL_RS13785 or SGL_RS16530 | -
Prephenate dehydratase | H+ + Prephenate → H2O + CO2 + Phenylpyruvate | cytosol | 4.2.1.51, 4.2.1.91 | SGL_RS03135 | -
Anthranilate synthase | L-Glutamine + Chorismate → H+ + L-Glutamate + Pyruvate + Anthranilate | cytosol | 4.1.3.27 | SGL_RS02440 and SGL_RS13880 | -
Anthranilate phosphoribosyltransferase | 5-Phospho-alpha-D-ribose 1-diphosphate + Anthranilate → Diphosphate + N-(5-Phospho-D-ribosyl)anthranilate | cytosol | 2.4.2.18 | SGL_RS07485 | -
Phosphoribosylanthranilate isomerase (irreversible) | N-(5-Phospho-D-ribosyl)anthranilate → 1-(2-Carboxyphenylamino)-1-deoxy-D-ribulose 5-phosphate | cytosol | 5.3.1.24 | SGL_RS12060 | -
Indole-3-glycerol-phosphate synthase | H+ + 1-(2-Carboxyphenylamino)-1-deoxy-D-ribulose 5-phosphate → H2O + CO2 + C'-(3-Indolyl)-glycerol 3-phosphate | cytosol | 4.1.1.48 | SGL_RS16890 | -
Tryptophan synthase (indoleglycerol phosphate) | C'-(3-Indolyl)-glycerol 3-phosphate + L-Serine → H2O + Glyceraldehyde 3-phosphate + L-Tryptophan | cytosol | 4.2.1.20 | SGL_RS03395 and SGL_RS16740 | -